One subsystem of Model Exported from COBRA Toolbox (Apolinario8/UC_projeto), a genome-scale metabolic model of an organism or community that the file does not name: 36 reactions and 26 genes.
The model file names no subsystems; reactions are grouped by the subsystem or pathway that their identifiers have in BiGG, VMH, KEGG or MetaCyc, so a group may be only a fragment of its pathway.

1. 4,4-dimethyl-5alpha-cholesta-8,24-dien-3beta-ol monooxygenase
   4,4-dimethyl-5alpha-cholesta-8,24-dien-3beta-ol + 2 H+ + 3 Nicotinamide adenine dinucleotide phosphate - reduced + 3 O2 <=> 4alpha-Methylzymosterol-4-carboxylate + 4 H2O + 3 Nicotinamide adenine dinucleotide phosphate  (cytoplasm)
   Genes: COBRAProtein117 [maker_Scaffold_76-augustus-gene-0.253]

2. 4alpha-methylzymosterol-4-carboxylate 3-dehydrogenase (decarboxylating)
   4alpha-Methylzymosterol-4-carboxylate + Nicotinamide adenine dinucleotide phosphate => 3-Keto-4-methylzymosterol + CO2 + Nicotinamide adenine dinucleotide phosphate - reduced  (cytoplasm)
   Genes: COBRAProtein119 [genemark_Scaffold_1698-abinit-gene-0.22]

3. 4alpha-methylzymosterol reductase
   3-Keto-4-methylzymosterol + 2 H2O + Nicotinamide adenine dinucleotide phosphate <=> 4alpha-Methylzymosterol + H+ + Nicotinamide adenine dinucleotide phosphate - reduced + O2  (cytoplasm)
   Genes: COBRAProtein120 [maker_Scaffold_875-augustus-gene-0.215]

4. 4alpha-methylzymosterol demethylase
   4alpha-Methylzymosterol + H+ + 2 Nicotinamide adenine dinucleotide phosphate - reduced + 2 O2 <=> Formate + 2 H2O + 2 Nicotinamide adenine dinucleotide phosphate + Zymosterol  (cytoplasm)

5. cycloeucalenol synthase
   24-Methylenecycloartanol + O2 <=> Cycloeucalenol + Formate + H+  (cytoplasm)

6. cycloeucalenol cycloisomerase, EC 5.5.1.9
   Cycloeucalenol <=> Obtusifoliol  (cytoplasm)
   Genes: COBRAProtein128 [maker_Scaffold_166-snap-gene-0.265]

7. obtusifoliol,NADPH:oxygen oxidoreductase (14-methyl cleaving), EC 1.14.13.70
   2 H+ + 3 Nicotinamide adenine dinucleotide phosphate - reduced + 3 O2 + Obtusifoliol => Formate + 4 H2O + 4alpha-Methyl-5alpha-ergosta-8,14,24(28)-trien-3beta-ol + 3 Nicotinamide adenine dinucleotide phosphate  (cytoplasm)
   Genes: COBRAProtein139 [maker_Scaffold_1389-augustus-gene-0.53]

8. 4alpha-methyl-5alpha-ergosta-8,14,24(28)-trien-3beta-ol reductase, EC 1.3.1.70
   H+ + 4alpha-Methyl-5alpha-ergosta-8,14,24(28)-trien-3beta-ol + Nicotinamide adenine dinucleotide phosphate - reduced <=> 4alpha-Methylfecosterol + Nicotinamide adenine dinucleotide phosphate  (cytoplasm)
   Genes: COBRAProtein118 [maker_Scaffold_1237-snap-gene-0.34]

9. zymosterol reductase, EC 1.3.1.72
   H+ + Nicotinamide adenine dinucleotide phosphate - reduced + Zymosterol => Nicotinamide adenine dinucleotide phosphate + Zymostenol  (cytoplasm)
   Genes: COBRAProtein124 [maker_Scaffold_1378-augustus-gene-0.49]

10. cycloartenol synthase, EC 5.4.99.8
   (S)-Squalene-2,3-epoxide <=> Cycloartenol  (cytoplasm)
   Genes: COBRAProtein121 [augustus_masked_Scaffold_336-abinit-gene-0.2]

11. cycloartenol 24-C-methyltransferase, EC 2.1.1.142, 2.1.1.41
   S-Adenosyl-L-methionine + Cycloartenol <=> S-Adenosyl-L-homocysteine + H+ + 24-Methylenecycloartanol  (cytoplasm)
   Genes: COBRAProtein127 [maker_Scaffold_668-snap-gene-0.19]

12. 5alpha-cholesta-7,24-dien-3beta-ol D24-reductase, EC 1.3.1.72
   5alpha-Cholesta-7,24-dien-3beta-ol + H+ + Nicotinamide adenine dinucleotide phosphate - reduced => Lathosterol + Nicotinamide adenine dinucleotide phosphate  (cytoplasm)
   Genes: COBRAProtein124 [maker_Scaffold_1378-augustus-gene-0.49]

13. 7-dehydrodesmosterol desaturase
   5alpha-Cholesta-7,24-dien-3beta-ol + Flavin adenine dinucleotide oxidized <=> 7-Dehydrodesmosterol + Flavin adenine dinucleotide reduced  (cytoplasm)

14. 7-dehydroesmosterol reductase, EC 1.3.1.72
   7-Dehydrodesmosterol + H+ + Nicotinamide adenine dinucleotide phosphate - reduced => Cholesta-5,7-dien-3beta-ol + Nicotinamide adenine dinucleotide phosphate  (cytoplasm)
   Genes: COBRAProtein124 [maker_Scaffold_1378-augustus-gene-0.49]

15. vitamin D3 synthesis (non-enzymatic, UV-light requiring)
   Cholesta-5,7-dien-3beta-ol + photon (281 to 306 nm, UVB) => Vitamin D3  (cytoplasm)

16. desmosterol desaturase
   7-Dehydrodesmosterol + Flavin adenine dinucleotide reduced <=> Desmosterol + Flavin adenine dinucleotide oxidized  (cytoplasm)

17. 1-deoxy-D-xylulose-5-phosphate synthase, EC 2.2.1.7
   D-glyceraldehyde 3-phosphate + H+ + Pyruvate => CO2 + 1-Deoxy-D-xylulose 5-phosphate  (chloroplast)
   Genes: COBRAProtein130 [AJ007559.1]

18. 1-deoxy-D-xylulose-5-phosphate reductoisomerase, EC 1.1.1.267
   1-Deoxy-D-xylulose 5-phosphate + H+ + Nicotinamide adenine dinucleotide phosphate - reduced <=> 2-C-Methyl-D-erythritol 4-phosphate + Nicotinamide adenine dinucleotide phosphate  (chloroplast)
   Genes: COBRAProtein129 [maker_Scaffold_2326-augustus-gene-0.19]

19. 2-C-methyl-D-erythritol 4-phosphate cytidylyltransferase, EC 2.7.7.60
   2-C-Methyl-D-erythritol 4-phosphate + CTP <=> 4-(Cytidine 5'-diphospho)-2-C-methyl-D-erythritol + Diphosphate  (chloroplast)
   Genes: COBRAProtein126 [maker_Scaffold_2201-augustus-gene-0.19]

20. 4-(cytidine 5'-diphospho)-2-C-methyl-D-erythritol kinase, EC 2.7.1.148
   4-(Cytidine 5'-diphospho)-2-C-methyl-D-erythritol + ATP => ADP + H+ + 2-Phospho-4-(cytidine 5'-diphospho)-2-C-methyl-D-erythritol  (chloroplast)
   Genes: COBRAProtein125 [maker_Scaffold_12-augustus-gene-0.31]

21. 2-C-methyl-D-erythritol 2,4-cyclodiphosphate synthase, EC 4.6.1.12
   2-Phospho-4-(cytidine 5'-diphospho)-2-C-methyl-D-erythritol <=> 2-C-Methyl-D-erythritol 2,4-cyclodiphosphate + CMP  (chloroplast)
   Genes: COBRAProtein141 [maker_Scaffold_223-augustus-gene-0.73]

22. 4-hydroxy-3-methylbut-2-en-1-yl diphosphate synthase, EC 1.17.4.3
   2-C-Methyl-D-erythritol 2,4-cyclodiphosphate + Protein dithiol <=> H+ + 1-Hydroxy-2-methyl-2-butenyl 4-diphosphate + H2O + Protein disulfide  (chloroplast)
   Genes: COBRAProtein134 [maker_Scaffold_1193-augustus-gene-0.28]

23. isopentenyl-diphosphate synthase, EC 1.17.1.2
   H+ + 1-Hydroxy-2-methyl-2-butenyl 4-diphosphate + Nicotinamide adenine dinucleotide phosphate - reduced => H2O + Isopentenyl diphosphate + Nicotinamide adenine dinucleotide phosphate  (chloroplast)
   Genes: COBRAProtein138 [FJ175675.1.1]

24. farnesyl pyrophosphate synthase, chloroplast, EC 2.5.1.10
   Geranyl diphosphate + Isopentenyl diphosphate => trans,trans-Farnesyl diphosphate + H+ + Diphosphate  (chloroplast)
   Genes: COBRAProtein131 [maker_Scaffold_1117-augustus-gene-0.67]

25. geranyl pyrophosphate synthase, chloroplast, EC 2.5.1.1
   Dimethylallyl diphosphate + Isopentenyl diphosphate => Geranyl diphosphate + H+ + Diphosphate  (chloroplast)
   Genes: COBRAProtein133 [genemark_Scaffold_1696-abinit-gene-0.4]

26. isopentenyl-diphosphate Delta-isomerase, chloroplast, EC 5.3.3.2
   Isopentenyl diphosphate => Dimethylallyl diphosphate  (chloroplast)
   Genes: COBRAProtein136 [maker_Scaffold_128-augustus-gene-0.127] or COBRAProtein137 [maker_Scaffold_294-augustus-gene-0.128]

27. dimethylallyl-diphosphate synthase, EC 1.17.1.2
   H+ + 1-Hydroxy-2-methyl-2-butenyl 4-diphosphate + Nicotinamide adenine dinucleotide phosphate - reduced => Dimethylallyl diphosphate + H2O + Nicotinamide adenine dinucleotide phosphate  (chloroplast)
   Genes: COBRAProtein138 [FJ175675.1.1]

28. geranylgeranyl diphosphate reductase, EC 1.3.1.83
   Geranylgeranyl diphosphate + 3 H+ + 3 Nicotinamide adenine dinucleotide phosphate - reduced <=> 3 Nicotinamide adenine dinucleotide phosphate + Phytyl diphosphate  (chloroplast)
   Genes: COBRAProtein132 [maker_Scaffold_458-augustus-gene-0.118]

29. homogentisate phytyltransferase, EC 2.5.1.115
   Homogentisate + Phytyl diphosphate => CO2 + 2-Methyl-6-phytylquinol + Diphosphate  (chloroplast)
   Genes: COBRAProtein135 [genemark_Scaffold_30-abinit-gene-0.13]

30. 2-methyl-6-phytylquinol methyltransferase, EC 2.1.1.295
   S-Adenosyl-L-methionine + 2-Methyl-6-phytylquinol <=> S-Adenosyl-L-homocysteine + 2,3-Dimethyl-5-phytylquinol + H+  (chloroplast)
   Genes: COBRAProtein142 [maker_Scaffold_3072-augustus-gene-0.8]

31. tocopherol cyclase (gamma), EC 5.5.1.24
   2,3-Dimethyl-5-phytylquinol => gamma-Tocopherol  (chloroplast)
   Genes: COBRAProtein145 [genemark_Scaffold_1711-abinit-gene-0.7]

32. gamma-tocopherol methyltransferase, EC 2.1.1.95
   S-Adenosyl-L-methionine + gamma-Tocopherol => S-Adenosyl-L-homocysteine + alpha-Tocopherol + H+  (chloroplast)
   Genes: COBRAProtein146 [maker_Scaffold_635-augustus-gene-0.169]

33. tocopherol cyclase (delta), EC 5.5.1.24
   2-Methyl-6-phytylquinol => delta-Tocopherol  (chloroplast)
   Genes: COBRAProtein145 [genemark_Scaffold_1711-abinit-gene-0.7]

34. delta-tocopherol methyltransferase, EC 2.1.1.95
   S-Adenosyl-L-methionine + delta-Tocopherol => S-Adenosyl-L-homocysteine + beta-Tocopherol + H+  (chloroplast)
   Genes: COBRAProtein146 [maker_Scaffold_635-augustus-gene-0.169]

35. beta-tocopherol methyltransferase
   S-Adenosyl-L-methionine + beta-Tocopherol => S-Adenosyl-L-homocysteine + alpha-Tocopherol + H+  (chloroplast)
   Genes: COBRAProtein146 [maker_Scaffold_635-augustus-gene-0.169]

36. squalene synthase, EC 1.3.1.96, 2.5.1.21
   H+ + Nicotinamide adenine dinucleotide phosphate - reduced + Presqualene diphosphate => Nicotinamide adenine dinucleotide phosphate + Diphosphate + Squalene  (cytoplasm)
   Genes: COBRAProtein143 [maker_Scaffold_1166-augustus-gene-0.31]

Subsystem: Biosynthesis of steroids